Akkermansia muciniphila ATCC BAA 835 (maitevs/proyecto_redes): Aminosugar metabolism
Organism: Akkermansia muciniphila
4 reactions and 3 genes.
The model file names no subsystems; reactions are grouped by the subsystem or pathway that their identifiers have in BiGG, VMH, KEGG or MetaCyc, so a group may be only a fragment of its pathway.

1. UDP-N-acetylglucosamine 1-carboxyvinyltransferase (EC 2.5.1.7)
   Phosphoenolpyruvate + UDP-N-acetyl-alpha-D-glucosamine(2-) <=> Hydrogenphosphate + UDP-N-acetyl-3-O-(1-carboxyvinyl)-D-glucosamine  (cytosol)
   Genes: 349741.23.peg.2248

2. N-Acetylglucosamine 2-Epimerase, EC 5.1.3.8
   N-acetyl-D-glucosamine <=> N-acetyl-D-mannosamine  (cytosol)
   Genes: 349741.23.peg.2310

3. Beta-1,4-N-acetylmannosaminyltransferase
   UDP-N-acetyl-D-mannosamine + Undecaprenyl diphospho-N-acetyl-glucosamine <=> N-Acetyl-beta-D-mannosaminyl-1,4-N-acetyl-D- glucosaminyldiphosphoundecaprenol + Proton + UDP  (cytosol)
   Genes: 349741.23.peg.1038

4. N-acetylgalactosamine kinase (6-phosphate)
   N-acetyl-D-galactosamine + ATP-energy => N-Acetyl-D-galactosamine 6-phosphate + ADP + Proton  (cytosol)

Genes: 349741.23.peg.2248, 349741.23.peg.2310, 349741.23.peg.1038